Cardiolipin Biosynthesis CL(14:0/18:1(11Z)/18:3(9Z,12Z,15Z)/20:3(8Z,11Z,14Z)) (SMP0083165, PW084183)

Organism: Caenorhabditis elegans
Category: Metabolic

Summary
Cardiolipin (CL) is an important component of the inner mitochondrial membrane where it constitutes about 20% of the total lipid composition. It is essential for the optimal function of numerous enzymes that are involved in mitochondrial energy metabolism (Wikipedia). Cardiolipin biosynthesis occurs mainly in the mitochondria, but there also exists an alternative synthesis route for CDP-diacylglycerol that takes place in the endoplasmic reticulum. This second route may supplement this pathway. All membrane-localized enzymes are coloured dark green in the image. First, dihydroxyacetone phosphate (or glycerone phosphate) from glycolysis is used by the cytosolic enzyme glycerol-3-phosphate dehydrogenase [NAD(+)] to synthesize sn-glycerol 3-phosphate. Second, the mitochondrial outer membrane enzyme glycerol-3-phosphate acyltransferase esterifies an acyl-group to the sn-1 position of sn-glycerol 3-phosphate to form 1-acyl-sn-glycerol 3-phosphate (lysophosphatidic acid or LPA). Third, the enzyme 1-acyl-sn-glycerol-3-phosphate acyltransferase converts LPA into phosphatidic acid (PA or 1,2-diacyl-sn-glycerol 3-phosphate) by esterifying an acyl-group to the sn-2 position of the glycerol backbone. PA is then transferred to the inner mitochondrial membrane to continue cardiolipin synthesis. Fourth, magnesium-dependent phosphatidate cytidylyltransferase catalyzes the conversion of PA into CDP-diacylglycerol. Fifth, CDP-diacylglycerol--glycerol-3-phosphate 3-phosphatidyltransferase synthesizes phosphatidylglycerophosphate (PGP). Sixth, phosphatidylglycerophosphatase and protein-tyrosine phosphatase dephosphorylates PGP to form phosphatidylglycerol (PG). Last, cardiolipin synthase catalyzes the synthesis of cardiolipin by transferring a phosphatidyl group from a second CDP-diacylglycerol to PG.

Reactions
1. NADH + Dihydroxyacetone phosphate + Hydrogen Ion => NAD + Glycerol 3-phosphate; catalysed by Glycerol-3-phosphate dehydrogenase [NAD(+)], cytoplasmic (gpdh-2)
2. Tetradecanoyl-CoA + Glycerol 3-phosphate => Coenzyme A + LPA(14:0/0:0); catalysed by Probable glycerol-3-phosphate acyltransferase, mitochondrial (acl-6)
3. LPA(14:0/0:0) + cis-Vaccenoyl-CoA => Coenzyme A + PA(14:0/18:1(11Z)); catalysed by Putative 1-acyl-sn-glycerol-3-phosphate acyltransferase acl-1 (acl-1)
4. Transport: PA(14:0/18:1(11Z)) [Mitochondrial Outer Membrane] => PA(14:0/18:1(11Z)) [Mitochondrial Inner Membrane]
5. Cytidine triphosphate + PA(14:0/18:1(11Z)) => CDP-DG(14:0/18:1(11Z)) + Pyrophosphate; catalysed by Phosphatidate cytidylyltransferase (cdgs-1); EC 2.7.7.41
6. CDP-DG(14:0/18:1(11Z)) + Glycerol 3-phosphate => Cytidine monophosphate + PGP(14:0/18:1(11Z)); catalysed by CDP-diacylglycerol--glycerol-3-phosphate 3-phosphatidyltransferase (pgs-1); EC 2.7.8.5
7. Water + PGP(14:0/18:1(11Z)) => Phosphate + PG(14:0/18:1(11Z)); catalysed by Uncharacterized protein (F13D11.3)
8. CDP-DG(18:3(9Z,12Z,15Z)/20:3(8Z,11Z,14Z)) + PG(14:0/18:1(11Z)) => Cytidine monophosphate + CL(14:0/18:1(11Z)/18:3(9Z,12Z,15Z)/20:3(8Z,11Z,14Z)); catalysed by Probable cardiolipin synthase (CMP-forming) (crls-1)

Linked pathways
Glycolysis via Dihydroxyacetone phosphate

Proteins
Probable glycerol-3-phosphate dehydrogenase 2 (gpdh-2, P34517); Probable cardiolipin synthase (CMP-forming) (crls-1, O01916); Uncharacterized protein (F13D11.3, Q19388); CDP-diacylglycerol--glycerol-3-phosphate 3-phosphatidyltransferase (pgs-1, Q9BL79); Phosphatidate cytidylyltransferase (cdgs-1, P53439); Putative 1-acyl-sn-glycerol-3-phosphate acyltransferase acl-1 (acl-1, Q93841); Probable glycerol-3-phosphate acyltransferase, mitochondrial (acl-6, Q22949)

Metabolites
CDP-DG(14:0/18:1(11Z)); CDP-DG(18:3(9Z,12Z,15Z)/20:3(8Z,11Z,14Z)); CL(14:0/18:1(11Z)/18:3(9Z,12Z,15Z)/20:3(8Z,11Z,14Z)); Coenzyme A; Cytidine monophosphate; Cytidine triphosphate; Dihydroxyacetone phosphate; Glycerol 3-phosphate; Hydrogen Ion; LPA(14:0/0:0); NAD; NADH; PA(14:0/18:1(11Z)); PG(14:0/18:1(11Z)); PGP(14:0/18:1(11Z)); Phosphate; Pyrophosphate; Tetradecanoyl-CoA; Water; cis-Vaccenoyl-CoA